iEhel (maureencarey/paradigm): Cofactor and Prosthetic Group Biosynthesis
Organism: an organism or community that the file does not name
39 reactions and 12 genes.
The model file names no subsystems; reactions are grouped by the subsystem or pathway that their identifiers have in BiGG, VMH, KEGG or MetaCyc, so a group may be only a fragment of its pathway.

reaction | equation | compartment | EC | gene rule | PMID
Erythrose 4-phosphate dehydrogenase | D-Erythrose 4-phosphate + H2O + NAD+ -> 4-Phospho-D-erythronate + 2 H+ + NADH | cytoplasm | 1.2.1.72 | - | -
Glutamyl-tRNA synthetase | ATP + L-Glutamate + TRNA (Glu) -> AMP + L-Glutamyl-tRNA(Glu) + Diphosphate | cytoplasm | 6.1.1.24, 6.1.1.17 | - | -
Glutathione oxidoreductase | Oxidized glutathione + H+ + NADPH -> 2 Reduced glutathione + NADP+ | cytoplasm | 1.8.1.7 | EHEL_081360 or EHEL_091300 | -
Formaldehyde glutathione ligase (spontaneous) | Formaldehyde + Reduced glutathione -> Hydroxymethylglutathione | cytoplasm | 4.4.1.22 | EHEL_080790 | -
GTP cyclohydrolase I | GTP + H2O -> 2-Amino-4-hydroxy-6-(erythro-1,2,3-trihydroxypropyl)dihydropteridine triphosphate + Formate + H+ | cytoplasm | 3.5.4.16 | - | -
Dihydroneopterin triphosphate pyrophosphatase | 2-Amino-4-hydroxy-6-(erythro-1,2,3-trihydroxypropyl)dihydropteridine triphosphate + H2O -> Dihydroneopterin monophosphate + H+ + Diphosphate | cytoplasm | 3.6.1.67 | - | -
Dihydroneopterin monophosphate dephosphorylase | Dihydroneopterin monophosphate + H2O -> Dihydroneopterin + Phosphate | cytoplasm | 3.6.1.- | - | -
Molybdopterin synthase sulfurylase | ATP + H+ + MoaD Protein with carboxylate -> MoaD Protein with bound AMP + Diphosphate | cytoplasm | - | - | -
MoaD sulfuration (nadh, assumed) | IscS with bound sulfur + MoaD Protein with bound AMP + NADH -> AMP + IscS sulfur acceptor protein + MoaD Protein with thiocarboxylate + NAD+ | cytoplasm | - | - | -
ISC Cysteine desulfuration | L-Cysteine + IscS sulfur acceptor protein -> L-Alanine + IscS with bound sulfur | cytoplasm | - | - | -
8-amino-7-oxononanoate synthase | L-Alanine + Pimeloyl-[acyl-carrier protein] -> 8-Amino-7-oxononanoate + Acyl carrier protein + CO2 | cytoplasm | 2.3.1.47 | - | -
8-amino-7-oxononanoate synthase | L-Alanine + H+ + Pimeloyl-CoA -> 8-Amino-7-oxononanoate + CO2 + CoA | cytoplasm | 2.3.1.47 | - | -
Alanine transaminase | L-Alanine + Pyridoxal 5'-phosphate -> Pyridoxamine 5'-phosphate + Pyruvate | cytoplasm | - | - | -
1-deoxy-D-xylulose 5-phosphate synthase | Glyceraldehyde 3-phosphate + H+ + Pyruvate -> CO2 + 1-deoxy-D-xylulose 5-phosphate | cytoplasm | 2.2.1.7 | EHEL_111790 | -
Thiazole phosphate synthesis | ATP + L-Cysteine + 1-deoxy-D-xylulose 5-phosphate + L-Tyrosine -> 4-Hydroxy-benzyl alcohol + 4-Methyl-5-(2-phosphoethyl)-thiazole + L-Alanine + AMP + CO2 + H2O + H+ + Diphosphate | cytoplasm | - | - | -
Thiazole phosphate synthesis | ATP + Dehydroglycine + 1-deoxy-D-xylulose 5-phosphate + H+ + IscS with bound sulfur + NADPH -> 4-Methyl-5-(2-phosphoethyl)-thiazole + AMP + CO2 + 2 H2O + IscS sulfur acceptor protein + NADP+ + Diphosphate | cytoplasm | - | - | -
ISC [2Fe-2S] Synthesis | FADH2 + 2 Fe2+ + 2 IscS with bound sulfur + IscU scaffold protein -> FAD + 6 H+ + 2 IscS sulfur acceptor protein + IscU with bound [2Fe-2S] cluster | cytoplasm | - | - | -
ISC [2Fe-2S] Synthesis II | FADH2 + 2 Fe2+ + 2 IscS with bound sulfur + IscU with bound [2Fe-2S] cluster -> FAD + 6 H+ + 2 IscS sulfur acceptor protein + IscU with two bound [2Fe-2S] clusters | cytoplasm | - | - | -
ISC [4Fe-4S] Reduction | FADH2 + 2 H+ + IscU with two bound [2Fe-2S] clusters -> FAD + IscU with bound [4Fe-4S] cluster | cytoplasm | - | - | -
ISC [4Fe-4S] Transfer | 4 H+ + IscU with bound [4Fe-4S] cluster -> [4Fe-4S] iron-sulfur cluster + IscU scaffold protein | cytoplasm | - | - | -
ISC [2Fe-2S] regeneration | [2Fe-1S] desulfurated iron-sulfur cluster + IscS with bound sulfur + IscU scaffold protein -> 4 H+ + IscS sulfur acceptor protein + IscU with bound [2Fe-2S] cluster | cytoplasm | - | - | -
ISC [2Fe-2S] Transfer | 4 H+ + IscU with bound [2Fe-2S] cluster -> [2Fe-2S] iron-sulfur cluster + IscU scaffold protein | cytoplasm | - | - | -
NAD kinase | ATP + NAD+ -> ADP + H+ + NADP+ | cytoplasm | 2.7.1.23 | - | -
Pantothenate synthase | Beta-Alanine + ATP + (R)-Pantoate -> AMP + H+ + (R)-Pantothenate + Diphosphate | cytoplasm | 6.3.2.1 | - | -
Dihydropteroate synthase | 4-Aminobenzoate + 6-hydroxymethyl-dihydropterin pyrophosphate -> Dihydropteroate + Diphosphate | cytoplasm | 2.5.1.15 | - | -
Dihydrofolate synthase | ATP + Dihydropteroate + L-Glutamate -> ADP + 7,8-Dihydrofolate + H+ + Phosphate | cytoplasm | 6.3.2.12, 6.3.2.17 | - | -
Dihydrofolate reductase | 7,8-Dihydrofolate + H+ + NADPH -> NADP+ + 5,6,7,8-Tetrahydrofolate | cytoplasm | 1.5.1.3 | - | -
Flavin reductase | H+ + NADPH + Riboflavin C17H20N4O6 -> NADP+ + Reduced riboflavin | cytoplasm | 1.5.1.30, 1.5.1.41 | - | -
FMN reductase | FMN + H+ + NADPH -> Reduced FMN + NADP+ | cytoplasm | 1.5.1.38, 1.5.1.39, 1.5.1.- | - | -
Isopentenyl-diphosphate D-isomerase | Isopentenyl diphosphate -> Dimethylallyl diphosphate | cytoplasm | 5.3.3.2 | - | -
Dimethylallyltranstransferase | Dimethylallyl diphosphate + Isopentenyl diphosphate -> Geranyl diphosphate + Diphosphate | cytoplasm | 2.5.1.1 | - | -
Geranyltranstransferase | Geranyl diphosphate + Isopentenyl diphosphate -> Farnesyl diphosphate + Diphosphate | cytoplasm | 2.5.1.10 | - | -
Undecaprenyl diphosphate synthase | Farnesyl diphosphate + 8 Isopentenyl diphosphate -> 8 Diphosphate + Undecaprenyl diphosphate | cytoplasm | 2.5.1.31 | - | -
D-alanine transaminase | D-Alanine + Pyridoxal 5'-phosphate -> Pyridoxamine 5'-phosphate + Pyruvate | cytoplasm | - | - | -
FAD reductase | FAD + H+ + NADPH -> FADH2 + NADP+ | cytoplasm | 1.5.1.30, 1.5.1.45 | - | -
Thiamin pyrophosphatase | H2O + Thiamine diphosphate -> H+ + Phosphate + Thiamin monophosphate | cytoplasm | 3.6.1.-, 3.6.1.15 | EHEL_011080 or EHEL_040920 or EHEL_070080 or EHEL_071170 or EHEL_100150 | -
Coproporphyrinogen oxidase (O2 required) | Coproporphyrinogen III + 2 H+ + O2 -> 2 CO2 + 2 H2O + Protoporphyrinogen IX | cytoplasm | 1.3.3.3 | EHEL_030640 | -
Dihydropteroate synthase | 4-Aminobenzoate + 6-hydroxymethyl-dihydropterin pyrophosphate -> Dihydropteroate + H+ + Diphosphate | cytoplasm | 2.5.1.15 | EHEL_050080 | -
Dephospho-CoA kinase | ATP + Dephospho-CoA -> ADP + CoA + H+ | cytoplasm | 2.7.1.24 | EHEL_110130 | -